# Cardiolipin Biosynthesis CL(10:0/i-16:0/19:0/a-25:0) (SMP0181719, PW183411)

Organism: Homo sapiens
Category: Metabolic

## Description
Cardiolipin (CL) is an important component of the inner mitochondrial membrane where it constitutes about 20% of the total lipid composition. It is essential for the optimal function of numerous enzymes that are involved in mitochondrial energy metabolism (Wikipedia). Cardiolipin biosynthesis occurs mainly in the mitochondria, but there also exists an alternative synthesis route for CDP-diacylglycerol that takes place in the endoplasmic reticulum. This second route may supplement this pathway. All membrane-localized enzymes are coloured dark green in the image. First, dihydroxyacetone phosphate (or glycerone phosphate) from glycolysis is used by the cytosolic enzyme glycerol-3-phosphate dehydrogenase [NAD(+)] to synthesize sn-glycerol 3-phosphate. Second, the mitochondrial outer membrane enzyme glycerol-3-phosphate acyltransferase esterifies an acyl-group to the sn-1 position of sn-glycerol 3-phosphate to form 1-acyl-sn-glycerol 3-phosphate (lysophosphatidic acid or LPA). Third, the enzyme 1-acyl-sn-glycerol-3-phosphate acyltransferase converts LPA into phosphatidic acid (PA or 1,2-diacyl-sn-glycerol 3-phosphate) by esterifying an acyl-group to the sn-2 position of the glycerol backbone. PA is then transferred to the inner mitochondrial membrane to continue cardiolipin synthesis. Fourth, magnesium-dependent phosphatidate cytidylyltransferase catalyzes the conversion of PA into CDP-diacylglycerol. Fifth, CDP-diacylglycerol--glycerol-3-phosphate 3-phosphatidyltransferase synthesizes phosphatidylglycerophosphate (PGP). Sixth, phosphatidylglycerophosphatase and protein-tyrosine phosphatase dephosphorylates PGP to form phosphatidylglycerol (PG). Last, cardiolipin synthase catalyzes the synthesis of cardiolipin by transferring a phosphatidyl group from a second CDP-diacylglycerol to PG. It requires a divalent metal cation cofactor.

## References
PMID 16678169, PMID 21173190, PMID 22409430, PMID 18238778, PMID 16460752, PMID 24549054, PMID 7772607, PMID 14702039, PMID 17974005